Cardiolipin Biosynthesis CL(i-14:0/i-15:0/a-21:0/18:2(9Z,11Z))[rac] (SMP0565964)

Organism: Bos taurus
Category: Metabolite Pathway / Metabolic
Propagated by homology from SMP0434910

Summary:
Cardiolipin (CL) is an important component of the inner mitochondrial membrane where it constitutes about 20% of the total lipid composition. It is essential for the optimal function of numerous enzymes that are involved in mitochondrial energy metabolism (Wikipedia). Cardiolipin biosynthesis occurs mainly in the mitochondria, but there also exists an alternative synthesis route for CDP-diacylglycerol that takes place in the endoplasmic reticulum. This second route may supplement this pathway. All membrane-localized enzymes are coloured dark green in the image. First, dihydroxyacetone phosphate (or glycerone phosphate) from glycolysis is used by the cytosolic enzyme glycerol-3-phosphate dehydrogenase [NAD(+)] to synthesize sn-glycerol 3-phosphate. Second, the mitochondrial outer membrane enzyme glycerol-3-phosphate acyltransferase esterifies an acyl-group to the sn-1 position of sn-glycerol 3-phosphate to form 1-acyl-sn-glycerol 3-phosphate (lysophosphatidic acid or LPA). Third, the enzyme 1-acyl-sn-glycerol-3-phosphate acyltransferase converts LPA into phosphatidic acid (PA or 1,2-diacyl-sn-glycerol 3-phosphate) by esterifying an acyl-group to the sn-2 position of the glycerol backbone. PA is then transferred to the inner mitochondrial membrane to continue cardiolipin synthesis. Fourth, magnesium-dependent phosphatidate cytidylyltransferase catalyzes the conversion of PA into CDP-diacylglycerol. Fifth, CDP-diacylglycerol--glycerol-3-phosphate 3-phosphatidyltransferase synthesizes phosphatidylglycerophosphate (PGP). Sixth, phosphatidylglycerophosphatase and protein-tyrosine phosphatase dephosphorylates PGP to form phosphatidylglycerol (PG). Last, cardiolipin synthase catalyzes the synthesis of cardiolipin by transferring a phosphatidyl group from a second CDP-diacylglycerol to PG. It requires a divalent metal cation cofactor.

Proteins:
Glycerol-3-phosphate dehydrogenase [NAD(+)], cytoplasmic (GPD1, Q5EA88); Glycerol-3-phosphate dehydrogenase [NAD(+)], cytoplasmic (GPD1, Q2HJE6); Phosphatidate cytidylyltransferase 2 (CDS2, A0JNC1); CDP-diacylglycerol--glycerol-3-phosphate 3-phosphatidyltransferase, mitochondrial (PGS1, Q2KJ28); Glycerol-3-phosphate acyltransferase; 1-Acyl-sn-glycerol-3-phosphate acyltransferase epsilon; Phosphatidylglycerophosphatase and protein-tyrosine phosphatase 1; Cardiolipin synthase

Genes in the diagram:
GPAM, AGPAT4, PTPMT1, CRLS1

Metabolites:
CDP-DG(a-21:0/18:2(9Z,11Z)); CDP-DG(i-14:0/i-15:0); Coenzyme A; Cytidine monophosphate; Cytidine triphosphate; Dihydroxyacetone phosphate; Glycerol 3-phosphate; Hydrogen Ion; Isopentadecanoyl-CoA; Isotetradecanoyl-CoA; LysoPA(i-14:0/0:0); NAD; NADH; PA(i-14:0/i-15:0); PG(16:0/16:0); PGP(i-14:0/i-15:0); Phosphate; Pyrophosphate; Water

Reactions among these elements:
1. Dihydroxyacetone phosphate + NADH => Glycerol 3-phosphate + NAD; catalysed by Glycerol-3-phosphate dehydrogenase [NAD(+)], cytoplasmic (GPD1)
2. Isotetradecanoyl-CoA + Glycerol 3-phosphate => Coenzyme A + LysoPA(i-14:0/0:0); catalysed by Glycerol-3-phosphate acyltransferase
3. LysoPA(i-14:0/0:0) + Isopentadecanoyl-CoA => PA(i-14:0/i-15:0) + Coenzyme A; catalysed by 1-Acyl-sn-glycerol-3-phosphate acyltransferase epsilon
4. Cytidine triphosphate + PA(i-14:0/i-15:0) => Pyrophosphate + CDP-DG(i-14:0/i-15:0); catalysed by Phosphatidate cytidylyltransferase 2
5. CDP-DG(i-14:0/i-15:0) + Glycerol 3-phosphate => PGP(i-14:0/i-15:0) + Cytidine monophosphate; catalysed by CDP-diacylglycerol--glycerol-3-phosphate 3-phosphatidyltransferase, mitochondrial

References:
PMID 16305752, PMID 16276094, PMID 19393038